Lipopolysaccharide biosynthesis in an organism or community that the file does not name
Subsystem of Aliivibrio_sp_A10_bc56_testmultiplegenomes (TheMEMOLab/SalmonMicrobialGenomeAtlas_SMGA), a genome-scale metabolic model of an organism or community that the file does not name. It holds 21 reactions and 24 genes.
The model file names no subsystems; reactions are grouped by the subsystem or pathway that their identifiers have in BiGG, VMH, KEGG or MetaCyc, so a group may be only a fragment of its pathway.

1. phosphoenolpyruvate D arabinose 5 phosphate C 1 carboxyvinyltransferase phosphate hydrolysing 2 carboxy 2 oxoethyl forming, EC 2.5.1.55, 4.1.2.16
   H2O + Phosphoenolpyruvate + D-Arabinose 5-phosphate => Phosphate + 3-Deoxy-D-manno-octulosonate 8-phosphate  (cytosol)
   Genes: Aliivibrio_sp._A10_bc56__testmultiplegenomes.RAST.CDS.1851

2. 3 Deoxy D manno octulosonate 8 phosphate 8 phosphohydrolase, EC 3.1.3.45
   H2O + 3-Deoxy-D-manno-octulosonate 8-phosphate => Phosphate + 3-Deoxy-D-manno-2-octulosonate  (cytosol)
   Genes: Aliivibrio_sp._A10_bc56__testmultiplegenomes.RAST.CDS.666

3. CTP 3 deoxy D manno octulosonate cytidylyltransferase, EC 2.7.7.38
   CTP + 3-Deoxy-D-manno-2-octulosonate => H+ + Diphosphate + CMP-3-deoxy-D-manno-octulosonate  (cytosol)
   Genes: Aliivibrio_sp._A10_bc56__testmultiplegenomes.RAST.CDS.3141

4. CMP 3 deoxy D manno oct 2 ulosonate lipid IVA 3 deoxy D manno oct 2 ulosonate transferase, EC 2.4.99.12
   CMP-3-deoxy-D-manno-octulosonate + 2,3,2'3'-Tetrakis(beta-hydroxymyristoyl)-D-glucosaminyl-1,6-beta-D-glucosamine 1,4'-bisphosphate <=> H+ + CMP + KDO-lipid IV(A)  (cytosol)
   Genes: Aliivibrio_sp._A10_bc56__testmultiplegenomes.RAST.CDS.1199

5. CMP 3 deoxy D manno oct 2 ulosonate KDO lipid IVA 3 deoxy D manno oct 2 ulosonate transferase, EC 2.4.99.13
   CMP-3-deoxy-D-manno-octulosonate + KDO-lipid IV(A) <=> H+ + CMP + KDO(2)-lipid IV(A)  (cytosol)
   Genes: Aliivibrio_sp._A10_bc56__testmultiplegenomes.RAST.CDS.1199

6. R05146, EC 2.3.1.-, 2.3.1.241
   KDO(2)-lipid IV(A) + Dodecanoyl-ACP (n-C12:0ACP) => ACP + KDO(2)-lipid IV(A) with laurate  (cytosol)
   Genes: Aliivibrio_sp._A10_bc56__testmultiplegenomes.RAST.CDS.3551 or Aliivibrio_sp._A10_bc56__testmultiplegenomes.RAST.CDS.1183

7. R05075, EC 2.3.1.-
   Myristoyl-ACP (n-C14:0ACP) + KDO(2)-lipid IV(A) with laurate => ACP + KDO(2)-lipid (A)  (cytosol)
   Genes: Aliivibrio_sp._A10_bc56__testmultiplegenomes.RAST.CDS.291

8. ATP KDO lipid IVA 3 deoxy alpha D manno oct 2 ulopyranose 4 phosphotransferase, EC 2.7.1.166
   ATP + KDO-lipid IV(A) => H+ + ADP + 4-O-Phospho-alpha-Kdo-(2->6)-lipid IVA  (cytosol)
   Genes: Aliivibrio_sp._A10_bc56__testmultiplegenomes.RAST.CDS.1198

9. D glycero beta D manno heptose 7 phosphate aldose ketose isomerase, EC 5.3.1.28
   Sedoheptulose 7-phosphate <=> D-Glycero-D-manno-heptose 7-phosphate  (cytosol)
   Genes: Aliivibrio_sp._A10_bc56__testmultiplegenomes.RAST.CDS.436

10. ATP D glycero beta D manno heptose 7 phosphate 1 phosphotransferase, EC 2.7.1.167
   ATP + D-Glycero-D-manno-heptose 7-phosphate => H+ + ADP + D-Glycero-D-manno-heptose 1,7-bisphosphate  (cytosol)
   Genes: Aliivibrio_sp._A10_bc56__testmultiplegenomes.RAST.CDS.723 or Aliivibrio_sp._A10_bc56__testmultiplegenomes.RAST.CDS.723

11. D glycero beta D manno heptose 1 7 bisphosphate 7 phosphohydrolase, EC 3.1.3.82
   H2O + D-Glycero-D-manno-heptose 1,7-bisphosphate => Phosphate + D-Glycero-D-manno-heptose 1-phosphate  (cytosol)
   Genes: Aliivibrio_sp._A10_bc56__testmultiplegenomes.RAST.CDS.1753

12. ATP D glycero beta D manno heptose 1 phosphate adenylyltransferase, EC 2.7.7.70
   ATP + D-Glycero-D-manno-heptose 1-phosphate => Diphosphate + ADP-D-glycero-D-manno-heptose  (cytosol)
   Genes: Aliivibrio_sp._A10_bc56__testmultiplegenomes.RAST.CDS.723 or Aliivibrio_sp._A10_bc56__testmultiplegenomes.RAST.CDS.723

13. ADP D glycero D manno heptose 6 epimerase, EC 5.1.3.20
   ADP-D-glycero-D-manno-heptose <=> ADP-L-glycero-D-manno-heptose  (cytosol)
   Genes: Aliivibrio_sp._A10_bc56__testmultiplegenomes.RAST.CDS.1204

14. 3 Hydroxytetradecanoly acyl carrier protein UDP N acetyl glucosamine 3 O 3 hydroxytetradecanoyltransferase, EC 2.3.1.129
   H+ + UDP-N-acetyl-D-glucosamine + (R)-3-Hydroxytetradecanoyl-[acyl-carrier protein] => UDP-3-O-(3-hydroxytetradecanoyl)-N-acetylglucosamine + ACP  (cytosol)
   Genes: Aliivibrio_sp._A10_bc56__testmultiplegenomes.RAST.CDS.454 or (Aliivibrio_sp._A10_bc56__testmultiplegenomes.RAST.CDS.1924 or Aliivibrio_sp._A10_bc56__testmultiplegenomes.RAST.CDS.1925 or Aliivibrio_sp._A10_bc56__testmultiplegenomes.RAST.CDS.228)

15. UDP 3 O 3R 3 hydroxymyristoyl N acetylglucosamine amidohydrolase, EC 3.5.1.108
   H2O + UDP-3-O-(3-hydroxytetradecanoyl)-N-acetylglucosamine <=> Acetate + UDP-3-O-(3-hydroxytetradecanoyl)-D-glucosamine  (cytosol)
   Genes: Aliivibrio_sp._A10_bc56__testmultiplegenomes.RAST.CDS.1455 or Aliivibrio_sp._A10_bc56__testmultiplegenomes.RAST.CDS.1454

16. 3R 3 hydroxymyristoyl acyl carrier protein UDP 3 O 3R 3 hydroxymyristoyl alpha D glucosamine N acetyltransferase, EC 2.3.1.191
   UDP-3-O-(3-hydroxytetradecanoyl)-D-glucosamine + (R)-3-Hydroxytetradecanoyl-[acyl-carrier protein] => UDP-2,3-bis(3-hydroxytetradecanoyl)glucosamine + ACP  (cytosol)
   Genes: Aliivibrio_sp._A10_bc56__testmultiplegenomes.RAST.CDS.2719 or Aliivibrio_sp._A10_bc56__testmultiplegenomes.RAST.CDS.456

17. UDP 2 3 bis3R 3 hydroxymyristoyl alpha D glucosamine 2 3 bis3R 3 hydroxymyristoyl beta D glucosaminyl 1 phosphate phosphohydrolase, EC 3.6.1.54
   H2O + UDP-2,3-bis(3-hydroxytetradecanoyl)glucosamine => 2 H+ + UMP + 2,3-Bis(3-hydroxytetradecanoyl)-beta-D-glucosaminyl 1-phosphate  (cytosol)
   Genes: Aliivibrio_sp._A10_bc56__testmultiplegenomes.RAST.CDS.88

18. UDP 2 3 bis3 hydroxytetradecanoylglucosamine 2 3 bis 3 hydroxytetradecanoyl alpha D glucosaminyl 1 phosphate 2 3 bis3 hydroxytetradecanoyl glucosaminyltransferase, EC 2.4.1.182
   UDP-2,3-bis(3-hydroxytetradecanoyl)glucosamine + 2,3-Bis(3-hydroxytetradecanoyl)-beta-D-glucosaminyl 1-phosphate <=> UDP + Lipid A Disaccharide  (cytosol)
   Genes: Aliivibrio_sp._A10_bc56__testmultiplegenomes.RAST.CDS.453

19. ATP 2 3 2 3 tetrakis3 hydroxytetradecanoyl D glucosaminyl beta D 1 6 glucosaminyl alpha phosphate 4 O phosphotransferase, EC 2.7.1.130
   ATP + Lipid A Disaccharide => H+ + ADP + 2,3,2'3'-Tetrakis(beta-hydroxymyristoyl)-D-glucosaminyl-1,6-beta-D-glucosamine 1,4'-bisphosphate  (cytosol)
   Genes: Aliivibrio_sp._A10_bc56__testmultiplegenomes.RAST.CDS.3139

20. D glycero alpha D manno heptose 7 phosphate aldose ketose isomerase, EC 5.3.1.28
   Sedoheptulose 7-phosphate <=> (5R)-5-[(1R)-1-hydroxy-2-(phosphonatooxy)ethyl]-alpha-D-lyxopyranose  (cytosol)
   Genes: Aliivibrio_sp._A10_bc56__testmultiplegenomes.RAST.CDS.436

21. GTP D glycero alpha D manno heptose 1 phosphate guanylyltransferase, EC 2.7.7.71
   GTP + 1-O-phosphonato-D-glycero-alpha-D-manno-heptopyranose <=> Diphosphate + GDP-D-alpha-D-heptose  (cytosol)
   Genes: Aliivibrio_sp._A10_bc56__testmultiplegenomes.RAST.CDS.1223

Genes: Aliivibrio_sp._A10_bc56__testmultiplegenomes.RAST.CDS.1851, Aliivibrio_sp._A10_bc56__testmultiplegenomes.RAST.CDS.666, Aliivibrio_sp._A10_bc56__testmultiplegenomes.RAST.CDS.3141, Aliivibrio_sp._A10_bc56__testmultiplegenomes.RAST.CDS.88, Aliivibrio_sp._A10_bc56__testmultiplegenomes.RAST.CDS.1455, Aliivibrio_sp._A10_bc56__testmultiplegenomes.RAST.CDS.1454, Aliivibrio_sp._A10_bc56__testmultiplegenomes.RAST.CDS.453, Aliivibrio_sp._A10_bc56__testmultiplegenomes.RAST.CDS.3139, Aliivibrio_sp._A10_bc56__testmultiplegenomes.RAST.CDS.1199, Aliivibrio_sp._A10_bc56__testmultiplegenomes.RAST.CDS.1204, Aliivibrio_sp._A10_bc56__testmultiplegenomes.RAST.CDS.723, Aliivibrio_sp._A10_bc56__testmultiplegenomes.RAST.CDS.436, Aliivibrio_sp._A10_bc56__testmultiplegenomes.RAST.CDS.1753, Aliivibrio_sp._A10_bc56__testmultiplegenomes.RAST.CDS.2719, Aliivibrio_sp._A10_bc56__testmultiplegenomes.RAST.CDS.456, Aliivibrio_sp._A10_bc56__testmultiplegenomes.RAST.CDS.454, Aliivibrio_sp._A10_bc56__testmultiplegenomes.RAST.CDS.1924, Aliivibrio_sp._A10_bc56__testmultiplegenomes.RAST.CDS.1925, Aliivibrio_sp._A10_bc56__testmultiplegenomes.RAST.CDS.228, Aliivibrio_sp._A10_bc56__testmultiplegenomes.RAST.CDS.291, Aliivibrio_sp._A10_bc56__testmultiplegenomes.RAST.CDS.3551, Aliivibrio_sp._A10_bc56__testmultiplegenomes.RAST.CDS.1183, Aliivibrio_sp._A10_bc56__testmultiplegenomes.RAST.CDS.1198, Aliivibrio_sp._A10_bc56__testmultiplegenomes.RAST.CDS.1223